Cardiolipin Biosynthesis CL(22:6(4Z,7Z,10Z,13Z,16Z,19Z)/18:2(9Z,12Z)/22:5(7Z,10Z,13Z,16Z,19Z)/16:0) (SMP0706166)

Organism: Rattus norvegicus
Category: Metabolite Pathway / Metabolic

Summary
Cardiolipin (CL) is an important component of the inner mitochondrial membrane where it constitutes about 20% of the total lipid composition. It is essential for the optimal function of numerous enzymes that are involved in mitochondrial energy metabolism (Wikipedia). Cardiolipin biosynthesis occurs mainly in the mitochondria, but there also exists an alternative synthesis route for CDP-diacylglycerol that takes place in the endoplasmic reticulum. This second route may supplement this pathway. All membrane-localized enzymes are coloured dark green in the image. First, dihydroxyacetone phosphate (or glycerone phosphate) from glycolysis is used by the cytosolic enzyme glycerol-3-phosphate dehydrogenase [NAD(+)] to synthesize sn-glycerol 3-phosphate. Second, the mitochondrial outer membrane enzyme glycerol-3-phosphate acyltransferase esterifies an acyl-group to the sn-1 position of sn-glycerol 3-phosphate to form 1-acyl-sn-glycerol 3-phosphate (lysophosphatidic acid or LPA). Third, the enzyme 1-acyl-sn-glycerol-3-phosphate acyltransferase converts LPA into phosphatidic acid (PA or 1,2-diacyl-sn-glycerol 3-phosphate) by esterifying an acyl-group to the sn-2 position of the glycerol backbone. PA is then transferred to the inner mitochondrial membrane to continue cardiolipin synthesis. Fourth, magnesium-dependent phosphatidate cytidylyltransferase catalyzes the conversion of PA into CDP-diacylglycerol. Fifth, CDP-diacylglycerol--glycerol-3-phosphate 3-phosphatidyltransferase synthesizes phosphatidylglycerophosphate (PGP). Sixth, phosphatidylglycerophosphatase and protein-tyrosine phosphatase dephosphorylates PGP to form phosphatidylglycerol (PG). Last, cardiolipin synthase catalyzes the synthesis of cardiolipin by transferring a phosphatidyl group from a second CDP-diacylglycerol to PG. It requires a divalent metal cation cofactor.

References
PMID 15057822, PMID 22673903, PMID 15489334, PMID 15632090